Phenylalanine metabolism in Actinomyces sp ph3
Subsystem of AGORA2 Actinomyces sp ph3, a genome-scale metabolic model of Actinomyces sp ph3, version 2.01. It holds 10 reactions and 9 genes.

1. 3-deoxy-D-arabino-heptulosonate 7-phosphate synthetase, EC 4.1.2.15
   D-Erythrose 4-phosphate + Water + Phosphoenolpyruvate -> 2-Dehydro-3-deoxy-D-arabino-heptonate 7-phosphate + hydrogenphosphate  (cytosol)
   Genes: HGAS_RS01015

2. 3-dehydroquinate synthase, EC 4.2.3.4
   2-Dehydro-3-deoxy-D-arabino-heptonate 7-phosphate -> 3-Dehydroquinate + hydrogenphosphate  (cytosol)
   Genes: HGAS_RS00670

3. 3-dehydroquinate dehydratase, irreversible, EC 4.2.1.10
   3-Dehydroquinate -> 3-Dehydroshikimate + Water  (cytosol)
   Genes: HGAS_RS02530

4. shikimate dehydrogenase, EC 1.1.1.25
   3-Dehydroshikimate + proton + Nicotinamide adenine dinucleotide phosphate - reduced <-> Nicotinamide adenine dinucleotide phosphate + Shikimate  (cytosol)
   Genes: HGAS_RS00295

5. shikimate kinase, EC 2.7.1.71
   ATP + Shikimate -> ADP + proton + Shikimate 5-phosphate  (cytosol)

6. 3-phosphoshikimate 1-carboxyvinyltransferase, EC 2.5.1.19
   Phosphoenolpyruvate + Shikimate 5-phosphate <-> 5-O-(1-Carboxyvinyl)-3-phosphoshikimate + hydrogenphosphate  (cytosol)
   Genes: HGAS_RS01590

7. chorismate synthase, EC 4.2.3.5
   5-O-(1-Carboxyvinyl)-3-phosphoshikimate -> chorismate + hydrogenphosphate  (cytosol)
   Genes: HGAS_RS00680

8. chorismate mutase, EC 5.4.99.5
   chorismate -> Prephenate  (cytosol)
   Genes: HGAS_RS02175 or HGAS_RS05320

9. prephenate dehydratase, EC 4.2.1.51
   proton + Prephenate -> Carbon dioxide + Water + keto-phenylpyruvate  (cytosol)
   Genes: HGAS_RS05320 or HGAS_RS02175

10. Phenylalanine Transaminase, EC 2.6.1.1, 2.6.1.42, 2.6.1.5, 2.6.1.57, 2.6.1.58, 2.6.1.9
   2-Oxoglutarate + L-phenylalanine <-> L-glutamate + keto-phenylpyruvate  (cytosol)
   Genes: HGAS_RS06195